Nucleotides and nucleic acids in an organism or community that the file does not name
Subsystem of lane121s003995_shovill (franciscozorrilla/soil_auxo), a genome-scale metabolic model of an organism or community that the file does not name. It holds 6 reactions and 8 genes.
The model file names no subsystems; reactions are grouped by the subsystem or pathway that their identifiers have in BiGG, VMH, KEGG or MetaCyc, so a group may be only a fragment of its pathway.

1. 3  nucleotidase  3  AMP, EC 3.1.3.6
   3 AMP + H2O ⇌ Adenosine + Phosphate  (cytosol)
   Genes: contig00028_42

2. 3  nucleotidase  3  UMP, EC 3.1.3.6
   3 UMP + H2O ⇌ Phosphate + Uridine  (cytosol)
   Genes: contig00028_42

3. 3  nucleotidase  3  cMP, EC 3.1.3.6
   3 CMP + H2O ⇌ Cytidine + Phosphate  (cytosol)
   Genes: contig00028_42

4. 3  nucleotidase  guanosine 3  phosphate, EC 3.1.3.6
   Guanosine 3 phosphate + H2O ⇌ Guanosine + Phosphate  (cytosol)
   Genes: contig00028_42

5. Phosphoribosylformylglycinamidine synthase, EC 6.3.5.3
   ATP + N2-Formyl-N1-(5-phospho-D-ribosyl)glycinamide + L-Glutamine + H2O → ADP + 2-(Formamido)-N1-(5-phospho-D-ribosyl)acetamidine + L-Glutamate + 2 H+ + Phosphate  (cytosol)
   Genes: contig00001_285 and contig00001_287 and contig00001_290

6. Uricase, EC 1.7.3.3
   2 H2O + O2 + Urate → Allantoin + CO2 + Hydrogen peroxide  (cytosol)
   Genes: contig00026_1 or contig00026_3 or (contig00001_39 and contig00002_149)

Genes: contig00028_42, contig00001_285, contig00001_287, contig00001_290, contig00026_1, contig00026_3, contig00001_39, contig00002_149